# Biosynthesis of secondary metabolites - Antennarius striatus (striated frogfish) (part 3 of 3)
KEGG pathway astr01110
Organism: Antennarius striatus (striated frogfish) (Eukaryotes > Animals > Fishes > other Teleostei)
Genes are placed on KEGG's reference pathway by orthology. The organism may not use every step.

[Further reactions]
Glutaryl-CoA <=> Crotonoyl-CoA. Glutaryl-CoA + Electron-transferring flavoprotein <=> Crotonoyl-CoA + Reduced electron-transferring flavoprotein + CO2 (R02488, EC 1.3.8.6). Catalysed by glutaryl-CoA dehydrogenase: 137599688, 137609635.
L-2-Aminoadipate 6-semialdehyde <=> N6-(L-1,3-Dicarboxypropyl)-L-lysine. N6-(L-1,3-Dicarboxypropyl)-L-lysine + NAD+ + H2O <=> L-Glutamate + L-2-Aminoadipate 6-semialdehyde + NADH + H+ (R02313, EC 1.5.1.9). Catalysed by alpha-aminoadipic semialdehyde synthase: aass (137593959).
N6-(L-1,3-Dicarboxypropyl)-L-lysine <=> L-Lysine. N6-(L-1,3-Dicarboxypropyl)-L-lysine + NADP+ + H2O <=> L-Lysine + 2-Oxoglutarate + NADPH + H+ (R00716, EC 1.5.1.8). Catalysed by alpha-aminoadipic semialdehyde synthase: aass.
L-2-Aminoadipate <=> L-2-Aminoadipate 6-semialdehyde. L-2-Aminoadipate 6-semialdehyde + NAD+ + H2O <=> L-2-Aminoadipate + NADH + H+ (R03102, EC 1.2.1.31). Catalysed by aldehyde dehydrogenase family 7 member A1: aldh7a1.
L-2-Aminoadipate <=> L-2-Aminoadipate 6-semialdehyde. L-2-Aminoadipate 6-semialdehyde + NADP+ + H2O <=> L-2-Aminoadipate + NADPH + H+ (R03103, EC 1.2.1.31). Catalysed by aldehyde dehydrogenase family 7 member A1: aldh7a1.
Cephalosporin C <=> (7R)-7-(5-Carboxy-5-oxopentanoyl)aminocephalosporinate. Cephalosporin C + H2O + Oxygen <=> (7R)-7-(5-Carboxy-5-oxopentanoyl)aminocephalosporinate + Ammonia + Hydrogen peroxide (R07400, EC 1.4.3.3). Catalysed by D-amino-acid oxidase: 137593179.
S-Adenosyl-L-methionine <=> S-Adenosylmethioninamine. S-Adenosyl-L-methionine + H+ <=> S-Adenosylmethioninamine + CO2 (R00178, EC 4.1.1.50). Catalysed by S-adenosylmethionine decarboxylase: amd1 (137613132).
L-Arginine <=> Urea + L-Ornithine. L-Arginine + H2O <=> L-Ornithine + Urea (R00551, EC 3.5.3.1). Catalysed by arginase: 137588887, arg2 (137610728).
L-Arginine <=> L-Citrulline. 2 L-Arginine + 4 Oxygen + 3 NADPH + 3 H+ <=> 2 Nitric oxide + 2 L-Citrulline + 3 NADP+ + 4 H2O (R00557, EC 1.14.13.39). Catalysed by nitric-oxide synthase, brain: nos1 (137592992).
Propanoyl-CoA <=> (S)-Methylmalonyl-CoA. ATP + Propanoyl-CoA + HCO3- <=> ADP + Orthophosphate + (S)-Methylmalonyl-CoA (R01859, EC 6.4.1.3). Catalysed by propionyl-CoA carboxylase alpha subunit: pcca (137603600); propionyl-CoA carboxylase beta subunit: pccb (137610783).
Isocitrate <=> 2-Oxoglutarate. Isocitrate + NAD+ <=> 2-Oxoglutarate + CO2 + NADH + H+ (R00709, EC 1.1.1.41). Catalysed by isocitrate dehydrogenase (NAD+): idh3a (137593864), idh3b (137595062), idh3g (137609754), 137613542.
Isocitrate <=> Oxalosuccinate. Isocitrate + NADP+ <=> Oxalosuccinate + NADPH + H+ (R01899, EC 1.1.1.42). Catalysed by isocitrate dehydrogenase: idh2 (137593621), idh1 (137605323), 137608078.
Oxalosuccinate <=> 2-Oxoglutarate. Oxalosuccinate <=> 2-Oxoglutarate + CO2 (R00268, EC 1.1.1.42). Catalysed by isocitrate dehydrogenase: idh2, idh1, 137608078.
(S)-Malate <=> Fumarate. (S)-Malate <=> Fumarate + H2O (R01082, EC 4.2.1.2). Catalysed by fumarate hydratase, class II: fh (137598732).
D-Glucose 1-phosphate <=> alpha-D-Glucose 6-phosphate (R00959, EC 5.4.2.2). Catalysed by phosphoglucomutase: pgm1 (137598700), 137612168; phosphoglucomutase / phosphopentomutase: pgm2 (137599768).
alpha-D-Glucose 6-phosphate <=> beta-D-Glucose 6-phosphate (R02739, EC 5.3.1.9). Catalysed by glucose-6-phosphate isomerase: gpia (137593493), gpib (137599629).
beta-D-Glucose 6-phosphate <=> D-Glucono-1,5-lactone 6-phosphate. beta-D-Glucose 6-phosphate + NADP+ <=> D-Glucono-1,5-lactone 6-phosphate + NADPH + H+ (R02736, EC 1.1.1.363, 1.1.1.49). Catalysed by glucose-6-phosphate 1-dehydrogenase: 137604987, g6pd (137606293); hexose-6-phosphate dehydrogenase: h6pd (137595175).
D-Glucono-1,5-lactone 6-phosphate <=> 6-Phospho-D-gluconate. D-Glucono-1,5-lactone 6-phosphate + H2O <=> 6-Phospho-D-gluconate (R02035, EC 3.1.1.31). Catalysed by 6-phosphogluconolactonase: pgls (137609358); hexose-6-phosphate dehydrogenase: h6pd.
6-Phospho-D-gluconate <=> D-Ribulose 5-phosphate. 6-Phospho-D-gluconate + NADP+ <=> D-Ribulose 5-phosphate + CO2 + NADPH + H+ (R01528, EC 1.1.1.44). Catalysed by 6-phosphogluconate dehydrogenase: pgd (137613838).
6-Phospho-D-gluconate <=> D-Ribulose 5-phosphate. 6-Phospho-D-gluconate + NAD+ <=> D-Ribulose 5-phosphate + CO2 + NADH + H+ (R10221, EC 1.1.1.343). Catalysed by 6-phosphogluconate dehydrogenase: pgd.
beta-D-Glucose 6-phosphate <=> D-Glucono-1,5-lactone 6-phosphate. beta-D-Glucose 6-phosphate + NAD+ <=> D-Glucono-1,5-lactone 6-phosphate + NADH + H+ (R10907, EC 1.1.1.363). Catalysed by glucose-6-phosphate 1-dehydrogenase: 137604987, g6pd.
alpha-D-Glucose 6-phosphate <=> beta-D-Fructose 6-phosphate (R02740, EC 5.3.1.9). Catalysed by glucose-6-phosphate isomerase: gpia, gpib.
alpha-D-Glucose 6-phosphate <=> D-Fructose 6-phosphate (R13199, EC 5.3.1.9). Catalysed by glucose-6-phosphate isomerase: gpia, gpib.
D-Glucose 1-phosphate <=> D-Glucose 6-phosphate (R08639, EC 5.4.2.2). Catalysed by phosphoglucomutase: pgm1, 137612168.
D-Glucose 6-phosphate <=> D-Glucose. ATP + D-Glucose <=> ADP + D-Glucose 6-phosphate (R00299, EC 2.7.1.1, 2.7.1.2). Catalysed by hexokinase: 137593109, 137593116, hk2 (137593261), 137600260, 137605779; glucokinase: gck (137592740).
D-Glucono-1,5-lactone <=> D-Gluconic acid. D-Glucono-1,5-lactone + H2O <=> D-Gluconic acid (R01519, EC 3.1.1.17). Catalysed by gluconolactonase: rgn (137591568).
D-Gluconic acid <=> 6-Phospho-D-gluconate. ATP + D-Gluconic acid <=> ADP + 6-Phospho-D-gluconate (R01737, EC 2.7.1.12). Catalysed by gluconokinase: 137592968.
D-Glucose 6-phosphate <=> D-Glucose. D-Glucose 6-phosphate + H2O <=> D-Glucose + Orthophosphate (R00303, EC 3.1.3.9). Catalysed by glucose-6-phosphatase: g6pc1a.1 (137588440), g6pc3 (137588951), g6pc1a.2 (137609374).
D-Glucose 6-phosphate <=> D-Fructose 6-phosphate (R00771, EC 5.3.1.9). Catalysed by glucose-6-phosphate isomerase: gpia, gpib.
D-Glucose 6-phosphate <=> 1D-myo-Inositol 3-phosphate (R07324, EC 5.5.1.4). Catalysed by myo-inositol-1-phosphate synthase: 137611390.
1D-myo-Inositol 3-phosphate <=> myo-Inositol. 1D-myo-Inositol 3-phosphate + H2O <=> myo-Inositol + Orthophosphate (R01187, EC 3.1.3.25). Catalysed by myo-inositol-1(or 4)-monophosphatase: 137611862, impa1 (137612836), 137614260, 137614261.
Starch <=> D-Glucose 1-phosphate. Starch + Orthophosphate <=> Amylose + D-Glucose 1-phosphate (R02111, EC 2.4.1.1). Catalysed by glycogen phosphorylase: 137590296, pygb (137603318), pygma (137606496), pygl (137610638); glycogen debranching enzyme: agla (137612214).
Starch <=> Maltose + Dextrin. Starch <=> Dextrin + Maltose (R02112, EC 3.2.1.1). Catalysed by alpha-amylase: 137612101, 137612138, 137612303.
Maltodextrin <=> Maltose. Maltodextrin + H2O <=> Maltose (R11262, EC 3.2.1.1). Catalysed by alpha-amylase: 137612101, 137612138, 137612303.
Succinate <=> Succinyl-CoA. GTP + Succinate + CoA <=> GDP + Orthophosphate + Succinyl-CoA (R00432, EC 6.2.1.4). Catalysed by succinyl-CoA synthetase alpha subunit: suclg1 (137600719); succinyl-CoA synthetase beta subunit: suclg2 (137595317), sucla2 (137604833).
Succinate <=> Succinyl-CoA. ITP + Succinate + CoA <=> IDP + Orthophosphate + Succinyl-CoA (R00727, EC 6.2.1.4). Catalysed by succinyl-CoA synthetase alpha subunit: suclg1; succinyl-CoA synthetase beta subunit: suclg2, sucla2.
Succinate <=> Fumarate. Quinone + Succinate <=> Hydroquinone + Fumarate (R02164, EC 1.3.5.1). Catalysed by succinate dehydrogenase (ubiquinone) flavoprotein subunit: sdha (137601220); succinate dehydrogenase (ubiquinone) iron-sulfur subunit: sdhb (137595273), 137608430; succinate dehydrogenase (ubiquinone) cytochrome b560 subunit: sdhc (137612272); succinate dehydrogenase (ubiquinone) membrane anchor subunit: sdhdb (137597199).
L-Threonine <=> Glycine. L-Threonine <=> Glycine + Acetaldehyde (R00751, EC 4.1.2.48). Catalysed by threonine aldolase: 137588555, 137588810, 137603291.
L-Threonine <=> 2-Oxobutanoate. L-Threonine <=> 2-Oxobutanoate + Ammonia (R00996, EC 4.3.1.19). Catalysed by threonine dehydratase: 137603731; L-serine/L-threonine ammonia-lyase: 137592987, sdsl.
Fe-coproporphyrin III <=> Coproporphyrin III. Fe-coproporphyrin III + 2 H+ <=> Coproporphyrin III + Fe2+ (R11329, EC 4.99.1.9). Catalysed by protoporphyrin/coproporphyrin ferrochelatase: fech.
Aminofructose 6-phosphate <=> Iminoerythrose 4-phosphate. Aminofructose 6-phosphate + D-Ribose 5-phosphate <=> Iminoerythrose 4-phosphate + Sedoheptulose 7-phosphate (R06590, EC 2.2.1.1). Catalysed by transketolase: tktb, tkta, 137603535.
Cadaverine <=> 5-Aminopentanal. Cadaverine + H2O + Oxygen <=> 5-Aminopentanal + Ammonia + Hydrogen peroxide (R06740, EC 1.4.3.21). Catalysed by primary-amine oxidase: 137609421, aoc2.
AMP <=> ADP. ADP + H2O <=> AMP + Orthophosphate (R00122, EC 3.6.1.5). Catalysed by apyrase: entpd1, entpd3.
AMP <=> ADP. ATP + AMP <=> 2 ADP (R00127, EC 2.7.4.3). Catalysed by adenylate kinase: ak8 (137593079), ak4 (137598740), ak2 (137607795), ak1 (137608873), ak7b (137611089), ak5 (137612235), 137613303; adenylate kinase: ak6 (137592838); adenylate/nucleoside-diphosphate kinase: ak9.
AMP <=> IMP. AMP + H2O <=> IMP + Ammonia (R00181, EC 3.5.4.6). Catalysed by AMP deaminase: ampd1 (137588304), ampd3b (137593587), 137595051, ampd3a (137595680), ampd2b (137613796).
IMP <=> 1-(5'-Phosphoribosyl)-5-formamido-4-imidazolecarboxamide. IMP + H2O <=> 1-(5'-Phosphoribosyl)-5-formamido-4-imidazolecarboxamide (R01127, EC 3.5.4.10). Catalysed by phosphoribosylaminoimidazolecarboxamide formyltransferase / IMP cyclohydrolase: atic (137599251).
IMP <=> Xanthosine 5'-phosphate. IMP + NAD+ + H2O <=> Xanthosine 5'-phosphate + NADH + H+ (R01130, EC 1.1.1.205). Catalysed by IMP dehydrogenase: 137589438, impdh1a (137593830), impdh2 (137611324).
Xanthosine 5'-phosphate <=> Xanthine. Xanthosine 5'-phosphate + Diphosphate <=> Xanthine + 5-Phospho-alpha-D-ribose 1-diphosphate (R02142, EC 2.4.2.8). Catalysed by hypoxanthine phosphoribosyltransferase: hprt1l (137594221), hprt1 (137602512).
Xanthosine 5'-phosphate <=> Xanthosine. Xanthosine 5'-phosphate + H2O <=> Xanthosine + Orthophosphate (R02719, EC 3.1.3.5). Catalysed by 5'-nucleotidase: 137588669, 137594334, nt5c2b (137599962), nt5c2a (137603812), nt5c1aa (137607874), nt5c2l1 (137608517), nt5c1ab (137611188), 137613109; 5'-nucleotidase: nt5e (137613631).
Xanthosine <=> Xanthine. Xanthosine + Orthophosphate <=> Xanthine + alpha-D-Ribose 1-phosphate (R02297, EC 2.4.2.1). Catalysed by purine-nucleoside phosphorylase: pnp5a (137590984), pnp6 (137593730), pnp4a (137595404), pnp4b (137600959), 137612012, 137612427.
AMP <=> ADP. Nucleoside triphosphate + AMP <=> NDP + ADP (R00333, EC 2.7.4.10). Catalysed by nucleoside-triphosphate--adenylate kinase: ak3 (137608351).
L-Asparagine <=> L-Aspartate. L-Asparagine + H2O <=> L-Aspartate + Ammonia (R00485, EC 3.5.1.1). Catalysed by L-asparaginase / beta-aspartyl-peptidase: si:dkey-103j14.5 (137604096), 137604099, 137604100, asrgl1 (137604206).
Sulfate <=> Adenylyl sulfate. ATP + Sulfate <=> Diphosphate + Adenylyl sulfate (R00529, EC 2.7.7.4). Catalysed by 3'-phosphoadenosine 5'-phosphosulfate synthase: papss1 (137600734), 137603903.
L-Asparagine <=> L-Aspartate. ATP + L-Aspartate + L-Glutamine + H2O <=> AMP + Diphosphate + L-Asparagine + L-Glutamate (R00578, EC 6.3.5.4). Catalysed by asparagine synthase (glutamine-hydrolysing): 137607253, 137607783, 137607859, 137607860.
N-Acetylornithine <=> L-Ornithine. N-Acetylornithine + H2O <=> Acetate + L-Ornithine (R00669, EC 3.5.1.14). Catalysed by aminoacylase: 137595704.
(S)-Lactate <=> Pyruvate. (S)-Lactate + NAD+ <=> Pyruvate + NADH + H+ (R00703, EC 1.1.1.27). Catalysed by L-lactate dehydrogenase: ldhba (137589462), ldha (137593369), ldhbb (137594445).
Ethanol <=> Acetaldehyde. Ethanol + NADP+ <=> Acetaldehyde + NADPH + H+ (R00746, EC 1.1.1.2). Catalysed by alcohol dehydrogenase (NADP+): akr1a1a (137592345), akr1a1b (137598422).
Ethanol <=> Acetaldehyde. Ethanol + NAD+ <=> Acetaldehyde + NADH + H+ (R00754, EC 1.1.1.1). Catalysed by S-(hydroxymethyl)glutathione dehydrogenase / alcohol dehydrogenase: 137602839, 137610578, 137610764, 137610865, 137611267, 137611392.
5-Phosphoribosylamine <=> 5-Phospho-alpha-D-ribose 1-diphosphate. 5-Phosphoribosylamine + Diphosphate + L-Glutamate <=> L-Glutamine + 5-Phospho-alpha-D-ribose 1-diphosphate + H2O (R01072, EC 2.4.2.14). Catalysed by amidophosphoribosyltransferase: ppat (137599231).
L-Leucine <=> 4-Methyl-2-oxopentanoate. L-Leucine + 2-Oxoglutarate <=> 4-Methyl-2-oxopentanoate + L-Glutamate (R01090, EC 2.6.1.42). Catalysed by branched-chain amino acid aminotransferase: bcat2.
Butanoyl-CoA <=> Crotonoyl-CoA. Butanoyl-CoA + FAD <=> FADH2 + Crotonoyl-CoA (R01175, EC 1.3.3.6, 1.3.8.1, 1.3.8.7). Catalysed by acyl-CoA oxidase: acox3, acox1; butyryl-CoA dehydrogenase: acads (137608145); acyl-CoA dehydrogenase: acadm (137612073); short-chain 2-methylacyl-CoA dehydrogenase: acadsb (137588476).
alpha-D-Glucose <=> beta-D-Glucose (R01602, EC 5.1.3.3). Catalysed by aldose 1-epimerase: galm (137603817).
beta-D-Glucose <=> beta-D-Glucose 6-phosphate. ATP + beta-D-Glucose <=> ADP + beta-D-Glucose 6-phosphate (R01600, EC 2.7.1.1, 2.7.1.2). Catalysed by hexokinase: 137593109, 137593116, hk2, 137600260, 137605779; glucokinase: gck.
beta-D-Glucose <=> beta-D-Glucose 6-phosphate. beta-D-Glucose + ADP <=> beta-D-Glucose 6-phosphate + AMP (R09086, EC 2.7.1.147). Catalysed by ADP-dependent glucokinase: adpgk (137593539), adpgk2 (137600184).
alpha-D-Glucose <=> alpha-D-Glucose 6-phosphate. ATP + alpha-D-Glucose <=> ADP + alpha-D-Glucose 6-phosphate (R01786, EC 2.7.1.1, 2.7.1.2). Catalysed by hexokinase: 137593109, 137593116, hk2, 137600260, 137605779; glucokinase: gck.
(S)-3-Hydroxybutanoyl-CoA <=> Acetoacetyl-CoA. (S)-3-Hydroxybutanoyl-CoA + NAD+ <=> Acetoacetyl-CoA + NADH + H+ (R01975, EC 1.1.1.35). Catalysed by 3-hydroxyacyl-CoA dehydrogenase: hadh (137600116); enoyl-CoA hydratase / 3-hydroxyacyl-CoA dehydrogenase / 3,2-trans-enoyl-CoA isomerase: ehhadh (137604799).
2-Hexaprenyl-3-methyl-5-hydroxy-6-methoxy-1,4-benzoquinone <=> Ubiquinone-6. 2-Hexaprenyl-3-methyl-5-hydroxy-6-methoxy-1,4-benzoquinone + S-Adenosyl-L-methionine <=> Ubiquinone-6 + S-Adenosyl-L-homocysteine (R02175, EC 2.1.1.64). Catalysed by polyprenyldihydroxybenzoate methyltransferase / 3-demethylubiquinol 3-O-methyltransferase: coq3.
Bilirubin <=> Bilirubin beta-diglucuronide. 2 UDP-glucuronate + Bilirubin <=> 2 UDP + Bilirubin beta-diglucuronide (R02389, EC 2.4.1.17). Catalysed by glucuronosyltransferase: ugt5g1 (137590489), 137592205, 137592206, 137593089, 137593090, 137593581, 137594227, 137595016, 137604626, 137605308, 137605382, 137612539.
Bilirubin beta-diglucuronide <=> D-Urobilinogen. Bilirubin beta-diglucuronide + 2 H2O + 3 Reduced acceptor <=> D-Urobilinogen + 2 D-Glucuronate + 3 Acceptor (R04979, EC 3.2.1.31). Catalysed by beta-glucuronidase: gusb (137605780).
Bilirubin <=> Biliverdin. Bilirubin + NAD+ <=> Biliverdin + NADH + H+ (R02391, EC 1.3.1.24). Catalysed by biliverdin reductase: blvra (137612757); biliverdin reductase / flavin reductase: blvrb (137596573).
Bilirubin <=> Biliverdin. Bilirubin + NADP+ <=> Biliverdin + NADPH + H+ (R02393, EC 1.3.1.24). Catalysed by biliverdin reductase: blvra; biliverdin reductase / flavin reductase: blvrb.
Prunasin <=> Mandelonitrile. Prunasin + H2O <=> Mandelonitrile + D-Glucose (R02558, EC 3.2.1.21). Catalysed by beta-glucosidase: gba3.
Long-chain acyl-CoA <=> Long-chain fatty acid. Long-chain acyl-CoA + H2O <=> Long-chain fatty acid + CoA (R09450, EC 3.1.2.2). Catalysed by acyl-coenzyme A thioesterase 1/2/4: 137602419, 137612175, 137612402, 137612640, 137612673, 137612674, 137612715, 137612746, 137612776, 137612783, 137613445, acot20 (137613512), 137613771; acyl-coenzyme A thioesterase THEM4: them4 (137601651); acyl-coenzyme A thioesterase 7: acot7 (137589090).
Long-chain acyl-CoA <=> Long-chain alcohol. Long-chain acyl-CoA + 2 NADPH + 2 H+ <=> Long-chain alcohol + 2 NADP+ + CoA (R10104, EC 1.2.1.84). Catalysed by alcohol-forming fatty acyl-CoA reductase: si:dkey-97m3.1 (137589135), far1 (137593385).
Prunasin <=> Amygdalin. Prunasin + D-Glucose <=> Amygdalin + H2O (R02985, EC 3.2.1.21). Catalysed by beta-glucosidase: gba3.
(S)-3-Hydroxybutanoyl-CoA <=> Crotonoyl-CoA. (S)-3-Hydroxybutanoyl-CoA <=> Crotonoyl-CoA + H2O (R03026, EC 4.2.1.17). Catalysed by enoyl-CoA hydratase: echs1 (137603710); enoyl-CoA hydratase / 3-hydroxyacyl-CoA dehydrogenase / 3,2-trans-enoyl-CoA isomerase: ehhadh; enoyl-CoA hydratase / long-chain 3-hydroxyacyl-CoA dehydrogenase: hadhab (137610674).
(S)-2-Methylbutanoyl-CoA <=> 2-Methylbut-2-enoyl-CoA. (S)-2-Methylbutanoyl-CoA + Acceptor <=> 2-Methylbut-2-enoyl-CoA + Reduced acceptor (R03172, EC 1.3.8.1, 1.3.8.5, 1.3.8.7). Catalysed by butyryl-CoA dehydrogenase: acads; acyl-CoA dehydrogenase: acadm; short-chain 2-methylacyl-CoA dehydrogenase: acadsb.
Links (S)-2-Methylbutanoyl-CoA and CoA. (S)-2-Methylbutanoyl-CoA + Enzyme N6-(dihydrolipoyl)lysine <=> CoA + [Dihydrolipoyllysine-residue (2-methylpropanoyl)transferase] S-(2-methylbutanoyl)dihydrolipoyllysine (R03174, EC 2.3.1.168). Catalysed by 2-oxoisovalerate dehydrogenase E2 component (dihydrolipoyl transacylase): dbt (137598627).
Lathosterol <=> 5alpha-Cholest-8-en-3beta-ol (R03353, EC 5.3.3.5). Catalysed by cholestenol Delta-isomerase: ebp.
Calcidiol <=> Vitamin D3. Calcidiol + [Oxidized NADPH---hemoprotein reductase] + H2O <=> Vitamin D3 + [Reduced NADPH---hemoprotein reductase] + Oxygen (R03611, EC 1.14.14.24). Catalysed by vitamin D 25-hydroxylase: cyp2r1 (137600128).
5-Phosphoribosylamine <=> 5'-Phosphoribosylglycinamide. ATP + 5-Phosphoribosylamine + Glycine <=> ADP + Orthophosphate + 5'-Phosphoribosylglycinamide (R04144, EC 6.3.4.13). Catalysed by phosphoribosylamine--glycine ligase / phosphoribosylglycinamide formyltransferase / phosphoribosylformylglycinamidine cyclo-ligase: gart (137591293).
5'-Phosphoribosylglycinamide <=> 5'-Phosphoribosyl-N-formylglycinamide. 10-Formyltetrahydrofolate + 5'-Phosphoribosylglycinamide <=> Tetrahydrofolate + 5'-Phosphoribosyl-N-formylglycinamide (R04325, EC 2.1.2.2). Catalysed by phosphoribosylamine--glycine ligase / phosphoribosylglycinamide formyltransferase / phosphoribosylformylglycinamidine cyclo-ligase: gart.
5'-Phosphoribosyl-N-formylglycinamide <=> 2-(Formamido)-N1-(5'-phosphoribosyl)acetamidine. ATP + 5'-Phosphoribosyl-N-formylglycinamide + L-Glutamine + H2O <=> ADP + Orthophosphate + 2-(Formamido)-N1-(5'-phosphoribosyl)acetamidine + L-Glutamate (R04463, EC 6.3.5.3). Catalysed by phosphoribosylformylglycinamidine synthase: pfas (137598476).
2-(Formamido)-N1-(5'-phosphoribosyl)acetamidine <=> Aminoimidazole ribotide. ATP + 2-(Formamido)-N1-(5'-phosphoribosyl)acetamidine <=> ADP + Orthophosphate + Aminoimidazole ribotide (R04208, EC 6.3.3.1). Catalysed by phosphoribosylamine--glycine ligase / phosphoribosylglycinamide formyltransferase / phosphoribosylformylglycinamidine cyclo-ligase: gart.
1-(5-Phospho-D-ribosyl)-5-amino-4-imidazolecarboxylate <=> Aminoimidazole ribotide. 1-(5-Phospho-D-ribosyl)-5-amino-4-imidazolecarboxylate <=> Aminoimidazole ribotide + CO2 (R04209, EC 4.1.1.21). Catalysed by phosphoribosylaminoimidazole carboxylase / phosphoribosylaminoimidazole-succinocarboxamide synthase: paics (137599230).
1-(5-Phospho-D-ribosyl)-5-amino-4-imidazolecarboxylate <=> 1-(5'-Phosphoribosyl)-5-amino-4-(N-succinocarboxamide)-imidazole. ATP + 1-(5-Phospho-D-ribosyl)-5-amino-4-imidazolecarboxylate + L-Aspartate <=> ADP + Orthophosphate + 1-(5'-Phosphoribosyl)-5-amino-4-(N-succinocarboxamide)-imidazole (R04591, EC 6.3.2.6). Catalysed by phosphoribosylaminoimidazole carboxylase / phosphoribosylaminoimidazole-succinocarboxamide synthase: paics.
1-(5'-Phosphoribosyl)-5-amino-4-(N-succinocarboxamide)-imidazole <=> 1-(5'-Phosphoribosyl)-5-amino-4-imidazolecarboxamide. 1-(5'-Phosphoribosyl)-5-amino-4-(N-succinocarboxamide)-imidazole <=> Fumarate + 1-(5'-Phosphoribosyl)-5-amino-4-imidazolecarboxamide (R04559, EC 4.3.2.2). Catalysed by adenylosuccinate lyase: adsl (137609603).
1-(5'-Phosphoribosyl)-5-amino-4-imidazolecarboxamide <=> 1-(5'-Phosphoribosyl)-5-formamido-4-imidazolecarboxamide. 10-Formyltetrahydrofolate + 1-(5'-Phosphoribosyl)-5-amino-4-imidazolecarboxamide <=> Tetrahydrofolate + 1-(5'-Phosphoribosyl)-5-formamido-4-imidazolecarboxamide (R04560, EC 2.1.2.3). Catalysed by phosphoribosylaminoimidazolecarboxamide formyltransferase / IMP cyclohydrolase: atic.
(2S,3S)-3-Hydroxy-2-methylbutanoyl-CoA <=> 2-Methylacetoacetyl-CoA. (2S,3S)-3-Hydroxy-2-methylbutanoyl-CoA + NAD+ <=> 2-Methylacetoacetyl-CoA + NADH + H+ (R04203, EC 1.1.1.178, 1.1.1.35). Catalysed by 3-hydroxyacyl-CoA dehydrogenase: hadh; enoyl-CoA hydratase / 3-hydroxyacyl-CoA dehydrogenase / 3,2-trans-enoyl-CoA isomerase: ehhadh; 3-hydroxyacyl-CoA dehydrogenase / 3-hydroxy-2-methylbutyryl-CoA dehydrogenase: hsd17b10 (137607984).
(2S,3S)-3-Hydroxy-2-methylbutanoyl-CoA <=> 2-Methylbut-2-enoyl-CoA. (2S,3S)-3-Hydroxy-2-methylbutanoyl-CoA <=> 2-Methylbut-2-enoyl-CoA + H2O (R04204, EC 4.2.1.17). Catalysed by enoyl-CoA hydratase: echs1; enoyl-CoA hydratase / 3-hydroxyacyl-CoA dehydrogenase / 3,2-trans-enoyl-CoA isomerase: ehhadh; enoyl-CoA hydratase / long-chain 3-hydroxyacyl-CoA dehydrogenase: hadhab.
Lathosterol <=> 7-Dehydrocholesterol. Lathosterol + 2 Ferrocytochrome b5 + Oxygen + 2 H+ <=> 7-Dehydrocholesterol + 2 Ferricytochrome b5 + 2 H2O (R07215, EC 1.14.19.20). Catalysed by Delta7-sterol 5-desaturase: 137594375, 137606763.
1,7-Dimethylxanthine <=> 1,7-Dimethyluric acid. 1,7-Dimethylxanthine + Oxygen + H2O <=> 1,7-Dimethyluric acid + Hydrogen peroxide (R07977, EC 1.17.3.2). Catalysed by xanthine dehydrogenase/oxidase: xdh (137591361).
alpha-D-Glucose <=> alpha-D-Glucose 6-phosphate. alpha-D-Glucose + ADP <=> alpha-D-Glucose 6-phosphate + AMP (R09085, EC 2.7.1.147). Catalysed by ADP-dependent glucokinase: adpgk, adpgk2.
Very-long-chain (3R)-3-hydroxyacyl-CoA <=> Very-long-chain 3-oxoacyl-CoA. Very-long-chain (3R)-3-hydroxyacyl-CoA + NADP+ <=> Very-long-chain 3-oxoacyl-CoA + NADPH + H+ (R10826, EC 1.1.1.330). Catalysed by 17beta-estradiol 17-dehydrogenase / very-long-chain 3-oxoacyl-CoA reductase: hsd17b12a (137594487), hsd17b12b (137596909), hsd20b2 (137605916).
Very-long-chain (3R)-3-hydroxyacyl-CoA <=> Very-long-chain trans-2,3-dehydroacyl-CoA. Very-long-chain (3R)-3-hydroxyacyl-CoA <=> Very-long-chain trans-2,3-dehydroacyl-CoA + H2O (R10827, EC 4.2.1.134). Catalysed by very-long-chain (3R)-3-hydroxyacyl-CoA dehydratase: hacd4 (137590253), 137593578, hacd3 (137593804), hacd2 (137604612), hacd1 (137614156).
Very-long-chain trans-2,3-dehydroacyl-CoA <=> Very-long-chain acyl-CoA. Very-long-chain acyl-CoA + NADP+ <=> Very-long-chain trans-2,3-dehydroacyl-CoA + NADPH + H+ (R10828, EC 1.3.1.93). Catalysed by very-long-chain enoyl-CoA reductase: tecrb (137599822), 137609607.
UDP-glucose <=> D-Glucose 1-phosphate. UDP-glucose + H2O <=> UMP + D-Glucose 1-phosphate (R00287, EC 3.6.1.9). Catalysed by ectonucleotide pyrophosphatase/phosphodiesterase family member 1/3: 137607594, enpp1 (137613010).
UDP-glucose <=> D-Glucose 1-phosphate. UTP + D-Glucose 1-phosphate <=> Diphosphate + UDP-glucose (R00289, EC 2.7.7.9). Catalysed by UTP--glucose-1-phosphate uridylyltransferase: 137600755, ugp2b (137603347).
UDP-glucose <=> Amylose. UDP-glucose + Amylose <=> UDP + Amylose (R00292, EC 2.4.1.11). Catalysed by glycogen synthase: gys2 (137589354), gys1 (137609491); glycogenin: 137587690, gyg2 (137591516), 137610572.
D-Fructose <=> D-Fructose 6-phosphate. ATP + D-Fructose <=> ADP + D-Fructose 6-phosphate (R00760, EC 2.7.1.1). Catalysed by hexokinase: 137593109, 137593116, hk2, 137600260, 137605779.
Sucrose <=> D-Fructose. Sucrose + H2O <=> D-Fructose + D-Glucose (R00801, EC 3.2.1.20). Catalysed by maltase-glucoamylase: si (137596558); lysosomal alpha-glucosidase: gaa2 (137600259), gaa (137609513).
(S)-3-Methyl-2-oxopentanoic acid + Enzyme N6-(lipoyl)lysine <=> [Dihydrolipoyllysine-residue (2-methylpropanoyl)transferase] S-(2-methylbutanoyl)dihydrolipoyllysine + CO2 (R04225, EC 1.2.4.4). Catalysed by 2-oxoisovalerate dehydrogenase E1 component subunit alpha: bckdha (137597200); 2-oxoisovalerate dehydrogenase E1 component subunit beta: bckdhb (137601342).
Episterol + 2 Ferrocytochrome b5 + Oxygen + 2 H+ <=> 5,7,24(28)-Ergostatrienol + 2 Ferricytochrome b5 + 2 H2O (R07505). Catalysed by Delta7-sterol 5-desaturase: 137594375, 137606763.
Enzyme N6-(dihydrolipoyl)lysine + NAD+ <=> Enzyme N6-(lipoyl)lysine + NADH + H+ (R07618, EC 1.8.1.4). Catalysed by dihydrolipoyl dehydrogenase: dldh.

[Other genes on the map]
pdhx (137593848): dihydrolipoamide dehydrogenase-binding protein of pyruvate dehydrogenase complex [K13997]
bpnt2 (137612450): (RefSeq) inositol monophosphatase 3 [K15759; EC 3.1.3.7]

[Modules complete in this genome]
C10-C20 isoprenoid biosynthesis, non-plant eukaryotes (M00367)
C5 isoprenoid biosynthesis, mevalonate pathway (M00095)
